MetaCyc:urea cycle in Arabidopsis thaliana
Subsystem of Model Exported from COBRA Toolbox (emilpaulitz/PCM), a genome-scale metabolic model of Arabidopsis thaliana. It holds 5 reactions and 6 genes.

reaction | equation | compartment | EC | gene rule | PMID
rxn07456 | 2 Adenosine 5-triphosphate + Ammonia + Bicarbonate => 2 Adenosine 5-diphosphate + Orthophosphate + 2 H+, proton + Carbamoyl phosphate | chloroplast | 6.3.5.5 | LOC100834202 or lcl_NC_016132.3_prot_XP_003569229.1_5484 | -
2-(Nomega-L-arginino)succinate arginine-lyase (fumarate-forming) | N-(L-Arginino)succinate <=> L-Arginine + 2 H+, proton + Fumarate | chloroplast | 4.3.2.1 | - | -
L-arginine amidinohydrolase | H2O, water + L-Arginine <=> L-Ornithine + Urea | chloroplast | 3.5.3.1 | ARGAH2 [At4g08870] | -
Carbamoyl-phosphate:L-ornithine carbamoyltransferase | L-Ornithine + Carbamoyl phosphate <=> Orthophosphate + L-Citrulline | chloroplast | 2.1.3.3 | LOC100846818 | -
L-Citrulline:L-aspartate ligase (AMP-forming) | Adenosine 5-triphosphate + Aspartate + L-Citrulline => Diphosphate, Pyrophosphate + Adenosine 5-monophosphate + N-(L-Arginino)succinate | chloroplast | 6.3.4.5 | LOC100844015 or lcl_NC_016134.3_prot_XP_003577473.1_224 | -

Genes: LOC100846818, LOC100844015, lcl_NC_016134.3_prot_XP_003577473.1_224, LOC100834202, lcl_NC_016132.3_prot_XP_003569229.1_5484, ARGAH2